A KEGG organism pathway
Organism: Oceanobacillus zhaokaii (Prokaryotes > Bacteria > Bacilli > Oceanobacillus)
Genes are placed on KEGG's reference pathway by orthology. The organism may not use every step.

## Reaction sequence 1
1. D-Fructose 6-phosphate => D-Glucosamine 6-phosphate. L-Glutamine + D-Fructose 6-phosphate <=> L-Glutamate + D-Glucosamine 6-phosphate (R00768, EC 2.6.1.16). Catalysed by glutamine---fructose-6-phosphate transaminase (isomerizing): glmS (CUC15_01285).
2. D-Glucosamine 6-phosphate => alpha-D-Glucosamine 1-phosphate. alpha-D-Glucosamine 1-phosphate <=> D-Glucosamine 6-phosphate (R02060, EC 5.4.2.10). Catalysed by phosphoglucosamine mutase: CUC15_01235.
3. alpha-D-Glucosamine 1-phosphate => N-Acetyl-alpha-D-glucosamine 1-phosphate. Acetyl-CoA + alpha-D-Glucosamine 1-phosphate <=> CoA + N-Acetyl-alpha-D-glucosamine 1-phosphate (R05332, EC 2.3.1.157). Catalysed by bifunctional UDP-N-acetylglucosamine pyrophosphorylase / glucosamine-1-phosphate N-acetyltransferase: glmU (CUC15_00290).
4. N-Acetyl-alpha-D-glucosamine 1-phosphate => UDP-N-acetyl-alpha-D-glucosamine. UTP + N-Acetyl-alpha-D-glucosamine 1-phosphate <=> Diphosphate + UDP-N-acetyl-alpha-D-glucosamine (R00416, EC 2.7.7.23). Catalysed by bifunctional UDP-N-acetylglucosamine pyrophosphorylase / glucosamine-1-phosphate N-acetyltransferase: glmU.
5. UDP-N-acetyl-alpha-D-glucosamine => UDP-N-acetyl-3-(1-carboxyvinyl)-D-glucosamine. Phosphoenolpyruvate + UDP-N-acetyl-alpha-D-glucosamine <=> UDP-N-acetyl-3-(1-carboxyvinyl)-D-glucosamine + Orthophosphate (R00660, EC 2.5.1.7). Catalysed by UDP-N-acetylglucosamine 1-carboxyvinyltransferase: murA (CUC15_17480), CUC15_17630.
6. UDP-N-acetyl-3-(1-carboxyvinyl)-D-glucosamine => UDP-N-acetylmuramate. UDP-N-acetylmuramate + NAD+ <=> UDP-N-acetyl-3-(1-carboxyvinyl)-D-glucosamine + NADH + H+ (R03191, EC 1.3.1.98). Catalysed by UDP-N-acetylmuramate dehydrogenase: CUC15_02790. Alternatively: UDP-N-acetylmuramate + NADP+ <=> UDP-N-acetyl-3-(1-carboxyvinyl)-D-glucosamine + NADPH + H+ (R03192, EC 1.3.1.98). Catalysed by UDP-N-acetylmuramate dehydrogenase: CUC15_02790.

## Reaction sequence 2
1. alpha-D-Glucose => alpha-D-Glucose 6-phosphate. ATP + alpha-D-Glucose <=> ADP + alpha-D-Glucose 6-phosphate (R01786, EC 2.7.1.2). Catalysed by glucokinase: CUC15_11235, CUC15_16605.
2. alpha-D-Glucose 6-phosphate => D-Glucose 1-phosphate. D-Glucose 1-phosphate <=> alpha-D-Glucose 6-phosphate (R00959, EC 5.4.2.2). Catalysed by phosphoglucomutase: CUC15_15515, CUC15_17840.
3. D-Glucose 1-phosphate => UDP-glucose. UTP + D-Glucose 1-phosphate <=> Diphosphate + UDP-glucose (R00289, EC 2.7.7.9). Catalysed by UTP--glucose-1-phosphate uridylyltransferase: galU (CUC15_14725), galU (CUC15_15425), galU (CUC15_18350).

## Reaction sequence 3
1. alpha-D-Galactose => alpha-D-Galactose 1-phosphate. ATP + alpha-D-Galactose <=> ADP + alpha-D-Galactose 1-phosphate (R01092, EC 2.7.1.6). Catalysed by galactokinase: CUC15_16925.
2. alpha-D-Galactose 1-phosphate => UDP-alpha-D-galactose. UDP-glucose + alpha-D-Galactose 1-phosphate <=> D-Glucose 1-phosphate + UDP-alpha-D-galactose (R00955, EC 2.7.7.12). Catalysed by UDPglucose--hexose-1-phosphate uridylyltransferase: galT (CUC15_16935).

## Reaction sequence 4
1. UDP-N-acetyl-alpha-D-glucosamine <=> UDP-N-acetyl-D-mannosamine (R00420, EC 5.1.3.14). Catalysed by UDP-N-acetylglucosamine 2-epimerase (non-hydrolysing): CUC15_16650, CUC15_17545.
2. UDP-N-acetyl-D-mannosamine => UDP-N-acetyl-D-mannosaminouronate. UDP-N-acetyl-D-mannosamine + 2 NAD+ + H2O <=> UDP-N-acetyl-D-mannosaminouronate + 2 NADH + 2 H+ (R03317, EC 1.1.1.336). Catalysed by UDP-N-acetyl-D-mannosaminuronic acid dehydrogenase: CUC15_16655, CUC15_17315.

## Reaction sequence 5 (genes listed for only part of it)
1. UDP-N-acetyl-alpha-D-glucosamine => N-Acetyl-D-mannosamine. UDP-N-acetyl-alpha-D-glucosamine + H2O <=> N-Acetyl-D-mannosamine + UDP (R00414, EC 3.2.1.183). Catalysed by UDP-N-acetylglucosamine 2-epimerase (hydrolysing): neuC (CUC15_16535).
2. N-Acetyl-D-mannosamine => N-Acetylneuraminate. N-Acetylneuraminate + Orthophosphate <=> N-Acetyl-D-mannosamine + Phosphoenolpyruvate + H2O (R01804, EC 2.5.1.56). Catalysed by N-acetylneuraminate synthase: neuB (CUC15_16530).
3. N-Acetylneuraminate <=> CMP-N-acetylneuraminate. Reaction R01117. No gene is listed for this step.

## Further reactions
  UDP-N-acetyl-alpha-D-glucosamine => UDP-2-acetamido-4-dehydro-2,6-dideoxyglucose. UDP-N-acetyl-alpha-D-glucosamine <=> UDP-2-acetamido-4-dehydro-2,6-dideoxyglucose + H2O (R10266, EC 4.2.1.135). Catalysed by UDP-N-acetylglucosamine 4,6-dehydratase: CUC15_16690, CUC15_18355.
  N-Acetyl-D-mannosamine 6-phosphate => N-Acetylneuraminate 9-phosphate. N-Acetylneuraminate 9-phosphate + Orthophosphate <=> N-Acetyl-D-mannosamine 6-phosphate + Phosphoenolpyruvate + H2O (R04435, EC 2.5.1.56). Catalysed by N-acetylneuraminate synthase: neuB.
  UDP-N-acetyl-2-amino-2-deoxy-D-glucuronate => UDP-2-acetamido-2-deoxy-alpha-D-ribo-hex-3-uluronate. UDP-N-acetyl-2-amino-2-deoxy-D-glucuronate + NAD+ <=> UDP-2-acetamido-2-deoxy-alpha-D-ribo-hex-3-uluronate + NADH + H+ (R10140, EC 1.1.1.335). Catalysed by UDP-N-acetyl-2-amino-2-deoxyglucuronate dehydrogenase: CUC15_17145.
  D-Fructose 6-phosphate <=> D-Mannose 6-phosphate. D-Mannose 6-phosphate <=> D-Fructose 6-phosphate (R00772, EC 5.3.1.8). Catalysed by mannose-6-phosphate isomerase: manA (CUC15_16860), CUC15_19155.
  UDP-glucose => UDP-glucuronate. UDP-glucose + H2O + 2 NAD+ <=> UDP-glucuronate + 2 NADH + 2 H+ (R00286, EC 1.1.1.22). Catalysed by UDPglucose 6-dehydrogenase: CUC15_15420.
  N,N'-Diacetyllegionaminate => CMP-N,N'-diacetyllegionaminate. CTP + N,N'-Diacetyllegionaminate <=> CMP-N,N'-diacetyllegionaminate + Diphosphate (R10182, EC 2.7.7.82). Catalysed by CMP-N,N'-diacetyllegionaminic acid synthase: CUC15_16540.
  UDP-glucose <=> UDP-alpha-D-galactose (R00291, EC 5.1.3.2). Catalysed by UDP-glucose 4-epimerase: galE (CUC15_16930), CUC15_17290, galE (CUC15_18325).
  D-Glucose 1-phosphate => ADP-glucose. ATP + D-Glucose 1-phosphate <=> Diphosphate + ADP-glucose (R00948, EC 2.7.7.27). Catalysed by glucose-1-phosphate adenylyltransferase: CUC15_01810, glgD (CUC15_01815).
  alpha-D-Glucose 6-phosphate <=> D-Fructose 6-phosphate (R13199, EC 5.3.1.9). Catalysed by glucose-6-phosphate isomerase: CUC15_01515, CUC15_13310.
  UDP-glucose => UDP-6-sulfoquinovose. UDP-glucose + Sulfite <=> UDP-6-sulfoquinovose + H2O (R05775, EC 3.13.1.1). Catalysed by UDP-sulfoquinovose synthase: CUC15_10380.
  D-Fructose => D-Fructose 6-phosphate. ATP + D-Fructose <=> ADP + D-Fructose 6-phosphate (R00760, EC 2.7.1.4). Catalysed by fructokinase: CUC15_02195, CUC15_06430, CUC15_16865.

This pathway is Biosynthesis of nucleotide sugars - Oceanobacillus zhaokaii.
KEGG pathway ocn01250
Class: Pathway map

## Modules complete in this genome
  UDP-Glc biosynthesis, Glc => UDP-Glc (M00549)
  UDP-Gal biosynthesis, Gal => UDP-Gal (M00554)
  UDP-GlcNAc biosynthesis, prokaryotes, Fru-6P => UDP-GlcNAc (M00909)
  UDP-MurNAc biosynthesis, Fru-6P => UDP-MurNAc (M00995)
  UDP-ManNAcA biosynthesis, UDP-GlcNAc => UDP-ManNAcA (M01014)
